A KEGG organism pathway
Organism: Campylobacter jejuni 32488 (Prokaryotes > Bacteria > Campylobacterota > Campylobacter)
Projected from a reference pathway through KEGG orthologs, so not all of it need apply to this organism.

## Reaction sequence 1
(1) Pantothenate => D-4'-Phosphopantothenate. ATP + Pantothenate <=> ADP + D-4'-Phosphopantothenate (R03018, EC 2.7.1.33). Catalysed by type III pantothenate kinase: M635_06280.
(2) D-4'-Phosphopantothenate => (R)-4'-Phosphopantothenoyl-L-cysteine. CTP + D-4'-Phosphopantothenate + L-Cysteine <=> CMP + Diphosphate + (R)-4'-Phosphopantothenoyl-L-cysteine (R04231, EC 6.3.2.5). Catalysed by phosphopantothenoylcysteine decarboxylase / phosphopantothenate---cysteine ligase: M635_08395.
(3) (R)-4'-Phosphopantothenoyl-L-cysteine => Pantetheine 4'-phosphate. (R)-4'-Phosphopantothenoyl-L-cysteine <=> Pantetheine 4'-phosphate + CO2 (R03269, EC 4.1.1.36). Catalysed by phosphopantothenoylcysteine decarboxylase / phosphopantothenate---cysteine ligase: M635_08395.
(4) Pantetheine 4'-phosphate <=> Dephospho-CoA. ATP + Pantetheine 4'-phosphate <=> Diphosphate + Dephospho-CoA (R03035, EC 2.7.7.3). Catalysed by pantetheine-phosphate adenylyltransferase: M635_08140.
(5) Dephospho-CoA => CoA. ATP + Dephospho-CoA <=> ADP + CoA (R00130, EC 2.7.1.24). Catalysed by dephospho-CoA kinase: M635_03315.

## Reaction sequence 2 (genes listed for only part of it)
(1) L-Valine <=> 3-Methyl-2-oxobutanoic acid. L-Valine + 2-Oxoglutarate <=> 3-Methyl-2-oxobutanoic acid + L-Glutamate (R01214, EC 2.6.1.42). Catalysed by branched-chain amino acid aminotransferase: M635_05625.
(2) 3-Methyl-2-oxobutanoic acid => 2-Dehydropantoate. 5,10-Methylenetetrahydrofolate + 3-Methyl-2-oxobutanoic acid + H2O <=> Tetrahydrofolate + 2-Dehydropantoate (R01226, EC 2.1.2.11). Catalysed by 3-methyl-2-oxobutanoate hydroxymethyltransferase: M635_05790.
(3) 2-Dehydropantoate <=> (R)-Pantoate. Reaction R02472. No gene is listed for this step.
(4) New starting compound: L-Aspartate => beta-Alanine. L-Aspartate <=> beta-Alanine + CO2 (R00489, EC 4.1.1.11). Catalysed by aspartate 1-decarboxylase: M635_05780.
(5) (R)-Pantoate + beta-Alanine => Pantothenate. ATP + (R)-Pantoate + beta-Alanine <=> AMP + Diphosphate + Pantothenate (R02473, EC 6.3.2.1). Catalysed by pantoate--beta-alanine ligase: M635_05785.

## Further reactions
* CoA + Apo-[acyl-carrier protein] => Acyl-carrier protein + Adenosine 3',5'-bisphosphate. CoA + Apo-[acyl-carrier protein] <=> Adenosine 3',5'-bisphosphate + Acyl-carrier protein (R01625, EC 2.7.8.7). Catalysed by holo-[acyl-carrier protein] synthase: M635_02720.
* Pyruvate => (S)-2-Acetolactate. (S)-2-Acetolactate + CO2 <=> 2 Pyruvate (R00226, EC 2.2.1.6). Catalysed by acetolactate synthase I/II/III large subunit: M635_07235; acetolactate synthase I/III small subunit: M635_07240.
* (S)-2-Acetolactate => (R)-2,3-Dihydroxy-3-methylbutanoate. (R)-2,3-Dihydroxy-3-methylbutanoate + NADP+ <=> (S)-2-Acetolactate + NADPH + H+ (R04439, EC 1.1.1.86). Catalysed by ketol-acid reductoisomerase: M635_07510.
* (R)-2,3-Dihydroxy-3-methylbutanoate => 3-Methyl-2-oxobutanoic acid. (R)-2,3-Dihydroxy-3-methylbutanoate <=> 3-Methyl-2-oxobutanoic acid + H2O (R04441, EC 4.2.1.9). Catalysed by dihydroxy-acid dehydratase: M635_04420.
* Pantetheine => Pantetheine 4'-phosphate. ATP + Pantetheine <=> ADP + Pantetheine 4'-phosphate (R02971, EC 2.7.1.33). Catalysed by type III pantothenate kinase: M635_06280.
* N-((R)-Pantothenoyl)-L-cysteine => (R)-4'-Phosphopantothenoyl-L-cysteine. ATP + N-((R)-Pantothenoyl)-L-cysteine <=> ADP + (R)-4'-Phosphopantothenoyl-L-cysteine (R04391, EC 2.7.1.33). Catalysed by type III pantothenate kinase: M635_06280.

Name of this pathway: Pantothenate and CoA biosynthesis - Campylobacter jejuni 32488
KEGG pathway cjz00770
Class: Metabolism > Metabolism of cofactors and vitamins

## Modules complete in this genome
* Valine/isoleucine biosynthesis, pyruvate => valine / 2-oxobutanoate => isoleucine (M00019)
* Coenzyme A biosynthesis, pantothenate => CoA (M00120)
